1261065.4 (emmamglass/Gardnerella_Pangenome): Thiamine metabolism
Organism: Gardnerella vaginalis JCP8070
7 reactions and 5 genes.
The model file names no subsystems; reactions are grouped by the subsystem or pathway that their identifiers have in BiGG, VMH, KEGG or MetaCyc, so a group may be only a fragment of its pathway.
The model names genes by KEGG entries, such as gvh:HMPREF9231_0090. These are probably homologs, not this organism's own genes.

- 4-Methyl-5--2-hydroxyethyl-thiazole + ATP ⇌ 4-Methyl-5--2-phosphoethyl-thiazole + ADP + H+ in the cytosol. Hydroxyethylthiazole Kinase (EC 2.7.1.50), encoded by gvh:HMPREF9231_0090.
- (2R,5Z)-4-methyl-5-[2-(phosphonatooxy)ethylidene]-2,5-dihydro-1,3-thiazole-2-carboxylate → 2-(2-Carboxy-4-methylthiazol-5-yl)ethyl phosphate in the cytosol. 2-(2-carboxy-4-methylthiazol-5-yl)ethyl phosphate isomerase (EC 5.3.99.10), encoded by bthi:BTK_04255.
- Toxopyrimidine + ATP ⇌ ADP + H+ + 4-Amino-5-phosphomethyl-2-methylpyrimidine in the cytosol. Hydroxymethylpyrimidine Kinase (Phosphorylating) (EC 2.7.1.49), encoded by gvg:HMPREF0421_20209.
- 4-Amino-5-phosphomethyl-2-methylpyrimidine + ATP ⇌ 4-Amino-2-methyl-5-diphosphomethylpyrimidine + ADP in the cytosol. Hydroxymethylpyrimidine Phosphokinase (EC 2.7.4.7), encoded by gvg:HMPREF0421_20209.
- Thiamin + ATP ⇌ AMP + TPP + H+ in the cytosol. Thiamine Pyrophosphokinase (EC 2.7.6.2), encoded by gvg:HMPREF0421_21167.
- H2O + TPP ⇌ Phosphate + H+ + Thiamine phosphate in the cytosol. Thiamin Diphosphate Phosphohydrolase (EC 3.6.1.15), encoded by psuu:Psuf_007680.
- Thiamine phosphate + H2O → Phosphate + H+ + Thiamin in the cytosol. Rxnqt-4191.D (EC 3.1.3.-, 3.1.3.100, 3.1.3.2), encoded by psuu:Psuf_007680.